# Cardiolipin Biosynthesis CL(i-12:0/i-13:0/i-22:0/23:0) (SMP0495938)

Organism: Mus musculus
Category: Metabolite Pathway / Metabolic

## Description
Cardiolipin (CL) is an important component of the inner mitochondrial membrane where it constitutes about 20% of the total lipid composition. It is essential for the optimal function of numerous enzymes that are involved in mitochondrial energy metabolism (Wikipedia). Cardiolipin biosynthesis occurs mainly in the mitochondria, but there also exists an alternative synthesis route for CDP-diacylglycerol that takes place in the endoplasmic reticulum. This second route may supplement this pathway. All membrane-localized enzymes are coloured dark green in the image. First, dihydroxyacetone phosphate (or glycerone phosphate) from glycolysis is used by the cytosolic enzyme glycerol-3-phosphate dehydrogenase [NAD(+)] to synthesize sn-glycerol 3-phosphate. Second, the mitochondrial outer membrane enzyme glycerol-3-phosphate acyltransferase esterifies an acyl-group to the sn-1 position of sn-glycerol 3-phosphate to form 1-acyl-sn-glycerol 3-phosphate (lysophosphatidic acid or LPA). Third, the enzyme 1-acyl-sn-glycerol-3-phosphate acyltransferase converts LPA into phosphatidic acid (PA or 1,2-diacyl-sn-glycerol 3-phosphate) by esterifying an acyl-group to the sn-2 position of the glycerol backbone. PA is then transferred to the inner mitochondrial membrane to continue cardiolipin synthesis. Fourth, magnesium-dependent phosphatidate cytidylyltransferase catalyzes the conversion of PA into CDP-diacylglycerol. Fifth, CDP-diacylglycerol--glycerol-3-phosphate 3-phosphatidyltransferase synthesizes phosphatidylglycerophosphate (PGP). Sixth, phosphatidylglycerophosphatase and protein-tyrosine phosphatase dephosphorylates PGP to form phosphatidylglycerol (PG). Last, cardiolipin synthase catalyzes the synthesis of cardiolipin by transferring a phosphatidyl group from a second CDP-diacylglycerol to PG. It requires a divalent metal cation cofactor.

## Proteins
Glycerol-3-phosphate dehydrogenase [NAD(+)], cytoplasmic (Gpd1, P13707); Glycerol-3-phosphate dehydrogenase [NAD(+)], cytoplasmic (Gpd1, Q5DTS5); 1-Acyl-sn-glycerol-3-phosphate acyltransferase epsilon (Agpat5, Q9D1E8); 1-acyl-sn-glycerol-3-phosphate acyltransferase epsilon (Agpat5, Q8CGN6); Phosphatidate cytidylyltransferase 2 (Cds2, Q99L43); Phosphatidate cytidylyltransferase 2 (Cds2, Q6NSU1); CDP-diacylglycerol--glycerol-3-phosphate 3-phosphatidyltransferase, mitochondrial (Pgs1, Q8BHF7); CDP-diacylglycerol--glycerol-3-phosphate 3-phosphatidyltransferase, mitochondrial (Pgs1, Q8R4R7); Phosphatidylglycerophosphatase and protein-tyrosine phosphatase 1 (Ptpmt1, Q66GT5); Phosphatidylglycerophosphatase and protein-tyrosine phosphatase 1 (Ptpmt1, Q9D622); Glycerol-3-phosphate acyltransferase; Cardiolipin synthase

## Genes in the diagram
Gpam, Crls1

## Metabolites
CDP-DG(i-12:0/i-13:0); Coenzyme A; Cytidine monophosphate; Cytidine triphosphate; Dihydroxyacetone phosphate; Glycerol 3-phosphate; Hydrogen Ion; Isododecanoyl-CoA; Isotridecanoyl-CoA; LysoPA(i-12:0/0:0); NAD; NADH; PA(i-12:0/i-13:0); PG(16:0/16:0); PGP(i-12:0/i-13:0); Phosphate; Pyrophosphate; Water

## Reactions among these elements
1. Dihydroxyacetone phosphate + NADH => Glycerol 3-phosphate + NAD; catalysed by Glycerol-3-phosphate dehydrogenase [NAD(+)], cytoplasmic (Gpd1)
2. Isododecanoyl-CoA + Glycerol 3-phosphate => Coenzyme A + LysoPA(i-12:0/0:0); catalysed by Glycerol-3-phosphate acyltransferase
3. LysoPA(i-12:0/0:0) + Isotridecanoyl-CoA => PA(i-12:0/i-13:0) + Coenzyme A; catalysed by 1-Acyl-sn-glycerol-3-phosphate acyltransferase epsilon
4. Cytidine triphosphate + PA(i-12:0/i-13:0) => Pyrophosphate + CDP-DG(i-12:0/i-13:0); catalysed by Phosphatidate cytidylyltransferase 2
5. CDP-DG(i-12:0/i-13:0) + Glycerol 3-phosphate => PGP(i-12:0/i-13:0) + Cytidine monophosphate; catalysed by CDP-diacylglycerol--glycerol-3-phosphate 3-phosphatidyltransferase, mitochondrial

## References
PMID 3027100, PMID 3755721, PMID 3015943, PMID 1721057, PMID 16682971, PMID 16141072